A KEGG organism pathway
Organism: Synechococcus sp. CC9902 (Prokaryotes > Bacteria > Cyanobacteriota > Synechococcus)
Projected from a reference pathway through KEGG orthologs, so not all of it need apply to this organism.

## Reaction sequence 1
1) Acetyl-[acyl-carrier protein] + Malonyl-[acyl-carrier protein] => Acetoacetyl-[acp]. Acetyl-[acyl-carrier protein] + Malonyl-[acyl-carrier protein] <=> Acetoacetyl-[acp] + CO2 + Acyl-carrier protein (R04355, EC 2.3.1.179). Catalysed by 3-oxoacyl-[acyl-carrier-protein] synthase II: Syncc9902_0169, Syncc9902_0465.
2) Acetoacetyl-[acp] <=> (3R)-3-Hydroxybutanoyl-[acyl-carrier protein]. (3R)-3-Hydroxybutanoyl-[acyl-carrier protein] + NADP+ <=> Acetoacetyl-[acp] + NADPH + H+ (R04533, EC 1.1.1.100). Catalysed by 3-oxoacyl-[acyl-carrier protein] reductase: Syncc9902_1745.
3) (3R)-3-Hydroxybutanoyl-[acyl-carrier protein] <=> But-2-enoyl-[acyl-carrier protein]. (3R)-3-Hydroxybutanoyl-[acyl-carrier protein] <=> But-2-enoyl-[acyl-carrier protein] + H2O (R04428, EC 4.2.1.59). Catalysed by 3-hydroxyacyl-[acyl-carrier-protein] dehydratase: Syncc9902_0556.
4) But-2-enoyl-[acyl-carrier protein] <=> Butyryl-[acp]. Butyryl-[acp] + NAD+ <=> But-2-enoyl-[acyl-carrier protein] + NADH + H+ (R04429, EC 1.3.1.9). Catalysed by enoyl-[acyl-carrier protein] reductase I: Syncc9902_0246. Alternatively: Butyryl-[acp] + NADP+ <=> But-2-enoyl-[acyl-carrier protein] + NADPH + H+ (R04430, EC 1.3.1.10). Catalysed by enoyl-[acyl-carrier protein] reductase I: Syncc9902_0246.
5) Butyryl-[acp] + Malonyl-[acyl-carrier protein] => 3-Oxohexanoyl-[acp]. Butyryl-[acp] + Malonyl-[acyl-carrier protein] <=> 3-Oxohexanoyl-[acp] + CO2 + Acyl-carrier protein (R04952, EC 2.3.1.179). Catalysed by 3-oxoacyl-[acyl-carrier-protein] synthase II: Syncc9902_0169, Syncc9902_0465.
6) 3-Oxohexanoyl-[acp] <=> (3R)-3-Hydroxyhexanoyl-[acyl-carrier protein]. (3R)-3-Hydroxyhexanoyl-[acyl-carrier protein] + NADP+ <=> 3-Oxohexanoyl-[acp] + NADPH + H+ (R04953, EC 1.1.1.100). Catalysed by 3-oxoacyl-[acyl-carrier protein] reductase: Syncc9902_1745.
7) (3R)-3-Hydroxyhexanoyl-[acyl-carrier protein] <=> trans-Hex-2-enoyl-[acp]. (3R)-3-Hydroxyhexanoyl-[acyl-carrier protein] <=> trans-Hex-2-enoyl-[acp] + H2O (R04954, EC 4.2.1.59). Catalysed by 3-hydroxyacyl-[acyl-carrier-protein] dehydratase: Syncc9902_0556.
8) trans-Hex-2-enoyl-[acp] <=> Hexanoyl-[acp]. Hexanoyl-[acp] + NAD+ <=> trans-Hex-2-enoyl-[acp] + NADH + H+ (R04955, EC 1.3.1.9). Catalysed by enoyl-[acyl-carrier protein] reductase I: Syncc9902_0246. Alternatively: Hexanoyl-[acp] + NADP+ <=> trans-Hex-2-enoyl-[acp] + NADPH + H+ (R04956, EC 1.3.1.10). Catalysed by enoyl-[acyl-carrier protein] reductase I: Syncc9902_0246.
9) Hexanoyl-[acp] + Malonyl-[acyl-carrier protein] => 3-Oxooctanoyl-[acp]. Hexanoyl-[acp] + Malonyl-[acyl-carrier protein] <=> 3-Oxooctanoyl-[acp] + CO2 + Acyl-carrier protein (R04957, EC 2.3.1.179). Catalysed by 3-oxoacyl-[acyl-carrier-protein] synthase II: Syncc9902_0169, Syncc9902_0465.
10) 3-Oxooctanoyl-[acp] <=> (3R)-3-Hydroxyoctanoyl-[acyl-carrier protein]. (3R)-3-Hydroxyoctanoyl-[acyl-carrier protein] + NADP+ <=> 3-Oxooctanoyl-[acp] + NADPH + H+ (R04536, EC 1.1.1.100). Catalysed by 3-oxoacyl-[acyl-carrier protein] reductase: Syncc9902_1745.
11) (3R)-3-Hydroxyoctanoyl-[acyl-carrier protein] <=> trans-Oct-2-enoyl-[acp]. (3R)-3-Hydroxyoctanoyl-[acyl-carrier protein] <=> trans-Oct-2-enoyl-[acp] + H2O (R04537, EC 4.2.1.59). Catalysed by 3-hydroxyacyl-[acyl-carrier-protein] dehydratase: Syncc9902_0556.
12) trans-Oct-2-enoyl-[acp] <=> Octanoyl-[acp]. Octanoyl-[acp] + NAD+ <=> trans-Oct-2-enoyl-[acp] + NADH + H+ (R04958, EC 1.3.1.9). Catalysed by enoyl-[acyl-carrier protein] reductase I: Syncc9902_0246. Alternatively: Octanoyl-[acp] + NADP+ <=> trans-Oct-2-enoyl-[acp] + NADPH + H+ (R04959, EC 1.3.1.10). Catalysed by enoyl-[acyl-carrier protein] reductase I: Syncc9902_0246.
13) Octanoyl-[acp] + Malonyl-[acyl-carrier protein] => 3-Oxodecanoyl-[acp]. Octanoyl-[acp] + Malonyl-[acyl-carrier protein] <=> 3-Oxodecanoyl-[acp] + CO2 + Acyl-carrier protein (R04960, EC 2.3.1.179). Catalysed by 3-oxoacyl-[acyl-carrier-protein] synthase II: Syncc9902_0169, Syncc9902_0465.
14) 3-Oxodecanoyl-[acp] <=> (3R)-3-Hydroxydecanoyl-[acyl-carrier protein]. (3R)-3-Hydroxydecanoyl-[acyl-carrier protein] + NADP+ <=> 3-Oxodecanoyl-[acp] + NADPH (R04534, EC 1.1.1.100). Catalysed by 3-oxoacyl-[acyl-carrier protein] reductase: Syncc9902_1745.
15) (3R)-3-Hydroxydecanoyl-[acyl-carrier protein] <=> trans-Dec-2-enoyl-[acp]. (3R)-3-Hydroxydecanoyl-[acyl-carrier protein] <=> trans-Dec-2-enoyl-[acp] + H2O (R04535, EC 4.2.1.59). Catalysed by 3-hydroxyacyl-[acyl-carrier-protein] dehydratase: Syncc9902_0556.
16) trans-Dec-2-enoyl-[acp] <=> Decanoyl-[acp]. Decanoyl-[acp] + NAD+ <=> trans-Dec-2-enoyl-[acp] + NADH + H+ (R04961, EC 1.3.1.9). Catalysed by enoyl-[acyl-carrier protein] reductase I: Syncc9902_0246. Alternatively: Decanoyl-[acp] + NADP+ <=> trans-Dec-2-enoyl-[acp] + NADPH + H+ (R04962, EC 1.3.1.10). Catalysed by enoyl-[acyl-carrier protein] reductase I: Syncc9902_0246.
17) Decanoyl-[acp] + Malonyl-[acyl-carrier protein] => 3-Oxododecanoyl-[acp]. Decanoyl-[acp] + Malonyl-[acyl-carrier protein] <=> 3-Oxododecanoyl-[acp] + CO2 + Acyl-carrier protein (R04963, EC 2.3.1.179). Catalysed by 3-oxoacyl-[acyl-carrier-protein] synthase II: Syncc9902_0169, Syncc9902_0465.
18) 3-Oxododecanoyl-[acp] <=> (3R)-3-Hydroxydodecanoyl-[acyl-carrier protein]. (3R)-3-Hydroxydodecanoyl-[acyl-carrier protein] + NADP+ <=> 3-Oxododecanoyl-[acp] + NADPH + H+ (R04964, EC 1.1.1.100). Catalysed by 3-oxoacyl-[acyl-carrier protein] reductase: Syncc9902_1745.
19) (3R)-3-Hydroxydodecanoyl-[acyl-carrier protein] <=> trans-Dodec-2-enoyl-[acp]. (3R)-3-Hydroxydodecanoyl-[acyl-carrier protein] <=> trans-Dodec-2-enoyl-[acp] + H2O (R04965, EC 4.2.1.59). Catalysed by 3-hydroxyacyl-[acyl-carrier-protein] dehydratase: Syncc9902_0556.
20) trans-Dodec-2-enoyl-[acp] <=> Dodecanoyl-[acyl-carrier protein]. Dodecanoyl-[acyl-carrier protein] + NAD+ <=> trans-Dodec-2-enoyl-[acp] + NADH + H+ (R04724, EC 1.3.1.9). Catalysed by enoyl-[acyl-carrier protein] reductase I: Syncc9902_0246. Alternatively: Dodecanoyl-[acyl-carrier protein] + NADP+ <=> trans-Dodec-2-enoyl-[acp] + NADPH + H+ (R04725, EC 1.3.1.10). Catalysed by enoyl-[acyl-carrier protein] reductase I: Syncc9902_0246.
21) Dodecanoyl-[acyl-carrier protein] + Malonyl-[acyl-carrier protein] => 3-Oxotetradecanoyl-[acp]. Dodecanoyl-[acyl-carrier protein] + Malonyl-[acyl-carrier protein] <=> 3-Oxotetradecanoyl-[acp] + CO2 + Acyl-carrier protein (R04726, EC 2.3.1.179). Catalysed by 3-oxoacyl-[acyl-carrier-protein] synthase II: Syncc9902_0169, Syncc9902_0465.
22) 3-Oxotetradecanoyl-[acp] <=> (3R)-3-Hydroxytetradecanoyl-[acyl-carrier protein]. (3R)-3-Hydroxytetradecanoyl-[acyl-carrier protein] + NADP+ <=> 3-Oxotetradecanoyl-[acp] + NADPH + H+ (R04566, EC 1.1.1.100). Catalysed by 3-oxoacyl-[acyl-carrier protein] reductase: Syncc9902_1745.
23) (3R)-3-Hydroxytetradecanoyl-[acyl-carrier protein] <=> trans-Tetradec-2-enoyl-[acp]. (3R)-3-Hydroxytetradecanoyl-[acyl-carrier protein] <=> trans-Tetradec-2-enoyl-[acp] + H2O (R04568, EC 4.2.1.59). Catalysed by 3-hydroxyacyl-[acyl-carrier-protein] dehydratase: Syncc9902_0556.
24) trans-Tetradec-2-enoyl-[acp] <=> Tetradecanoyl-[acp]. Tetradecanoyl-[acp] + NAD+ <=> trans-Tetradec-2-enoyl-[acp] + NADH + H+ (R04966, EC 1.3.1.9). Catalysed by enoyl-[acyl-carrier protein] reductase I: Syncc9902_0246. Alternatively: Tetradecanoyl-[acp] + NADP+ <=> trans-Tetradec-2-enoyl-[acp] + NADPH + H+ (R04967, EC 1.3.1.10). Catalysed by enoyl-[acyl-carrier protein] reductase I: Syncc9902_0246.
25) Tetradecanoyl-[acp] + Malonyl-[acyl-carrier protein] => 3-Oxohexadecanoyl-[acp]. Tetradecanoyl-[acp] + Malonyl-[acyl-carrier protein] <=> 3-Oxohexadecanoyl-[acp] + CO2 + Acyl-carrier protein (R04968, EC 2.3.1.179). Catalysed by 3-oxoacyl-[acyl-carrier-protein] synthase II: Syncc9902_0169, Syncc9902_0465.
26) 3-Oxohexadecanoyl-[acp] <=> (3R)-3-Hydroxypalmitoyl-[acyl-carrier protein]. (3R)-3-Hydroxypalmitoyl-[acyl-carrier protein] + NADP+ <=> 3-Oxohexadecanoyl-[acp] + NADPH + H+ (R04543, EC 1.1.1.100). Catalysed by 3-oxoacyl-[acyl-carrier protein] reductase: Syncc9902_1745.
27) (3R)-3-Hydroxypalmitoyl-[acyl-carrier protein] <=> trans-Hexadec-2-enoyl-[acp]. (3R)-3-Hydroxypalmitoyl-[acyl-carrier protein] <=> trans-Hexadec-2-enoyl-[acp] + H2O (R04544, EC 4.2.1.59). Catalysed by 3-hydroxyacyl-[acyl-carrier-protein] dehydratase: Syncc9902_0556.
28) trans-Hexadec-2-enoyl-[acp] <=> Hexadecanoyl-[acp]. Hexadecanoyl-[acp] + NAD+ <=> trans-Hexadec-2-enoyl-[acp] + NADH + H+ (R04969, EC 1.3.1.9). Catalysed by enoyl-[acyl-carrier protein] reductase I: Syncc9902_0246. Alternatively: Hexadecanoyl-[acp] + NADP+ <=> trans-Hexadec-2-enoyl-[acp] + NADPH + H+ (R04970, EC 1.3.1.10). Catalysed by enoyl-[acyl-carrier protein] reductase I: Syncc9902_0246.

## Reaction sequence 2 (genes listed for only part of it)
1) Acetyl-CoA <=> Malonyl-CoA. ATP + Acetyl-CoA + HCO3- <=> ADP + Orthophosphate + Malonyl-CoA (R00742, EC 6.4.1.2). Catalysed by acetyl-CoA carboxylase, biotin carboxylase subunit: Syncc9902_0421; acetyl-CoA carboxylase carboxyl transferase subunit alpha: Syncc9902_1633; acetyl-CoA carboxylase carboxyl transferase subunit beta: Syncc9902_0793; acetyl-CoA carboxylase biotin carboxyl carrier protein: Syncc9902_0030.
2) Malonyl-CoA => Malonyl-[acyl-carrier protein]. Malonyl-CoA + Acyl-carrier protein <=> CoA + Malonyl-[acyl-carrier protein] (R01626, EC 2.3.1.39). Catalysed by [acyl-carrier-protein] S-malonyltransferase: Syncc9902_0305.
3) From the substrate of step 1: Acetyl-CoA => Acetyl-[acyl-carrier protein]. Reaction R01624. No gene is listed for this step.
4) Acetyl-[acyl-carrier protein] + Malonyl-[acyl-carrier protein] => Acetoacetyl-[acp]. Reaction R04355 (Syncc9902_0169, Syncc9902_0465), as in step 1 of reaction sequence 1.
* Alternative to steps 3-4: Acetyl-CoA + Malonyl-[acyl-carrier protein] => Acetoacetyl-[acp]. Acetyl-CoA + Malonyl-[acyl-carrier protein] <=> Acetoacetyl-[acp] + CoA + CO2 (R10707, EC 2.3.1.180). Catalysed by 3-oxoacyl-[acyl-carrier-protein] synthase III: Syncc9902_0306.

## Further reactions
* Hexadecanoic acid => Palmitoyl-CoA. ATP + Hexadecanoic acid + CoA <=> AMP + Palmitoyl-CoA + Diphosphate (R01280, EC 6.2.1.3). Catalysed by long-chain-fatty-acid---CoA ligase: Syncc9902_0660.
* Acyl-[acyl-carrier protein] + Malonyl-[acyl-carrier protein] => 3-Oxoacyl-[acyl-carrier protein]. Acyl-[acyl-carrier protein] + Malonyl-[acyl-carrier protein] <=> 3-Oxoacyl-[acyl-carrier protein] + CO2 + Acyl-carrier protein (R02768, EC 2.3.1.179). Catalysed by 3-oxoacyl-[acyl-carrier-protein] synthase II: Syncc9902_0169, Syncc9902_0465.
* 3-Oxoacyl-[acyl-carrier protein] <=> (3R)-3-Hydroxyacyl-[acyl-carrier protein]. (3R)-3-Hydroxyacyl-[acyl-carrier protein] + NADP+ <=> 3-Oxoacyl-[acyl-carrier protein] + NADPH + H+ (R02767, EC 1.1.1.100). Catalysed by 3-oxoacyl-[acyl-carrier protein] reductase: Syncc9902_1745.
* (3R)-3-Hydroxyacyl-[acyl-carrier protein] <=> trans-2,3-Dehydroacyl-[acyl-carrier protein]. (3R)-3-Hydroxyacyl-[acyl-carrier protein] <=> trans-2,3-Dehydroacyl-[acyl-carrier protein] + H2O (R10208, EC 4.2.1.59). Catalysed by 3-hydroxyacyl-[acyl-carrier-protein] dehydratase: Syncc9902_0556.
* trans-2,3-Dehydroacyl-[acyl-carrier protein] <=> Acyl-[acyl-carrier protein]. Acyl-[acyl-carrier protein] + NAD+ <=> trans-2,3-Dehydroacyl-[acyl-carrier protein] + NADH + H+ (R01403, EC 1.3.1.9). Catalysed by enoyl-[acyl-carrier protein] reductase I: Syncc9902_0246.
* trans-2,3-Dehydroacyl-[acyl-carrier protein] <=> Acyl-[acyl-carrier protein]. Acyl-[acyl-carrier protein] + NADP+ <=> trans-2,3-Dehydroacyl-[acyl-carrier protein] + NADPH + H+ (R01404, EC 1.3.1.10). Catalysed by enoyl-[acyl-carrier protein] reductase I: Syncc9902_0246.
* Hexadecanoyl-[acp] + Malonyl-[acyl-carrier protein] => 3-Oxostearoyl-[acp]. Hexadecanoyl-[acp] + Malonyl-[acyl-carrier protein] <=> 3-Oxostearoyl-[acp] + Acyl-carrier protein + CO2 (R07762, EC 2.3.1.179). Catalysed by 3-oxoacyl-[acyl-carrier-protein] synthase II: Syncc9902_0169, Syncc9902_0465.
* 3-Oxostearoyl-[acp] <=> (3R)-3-Hydroxyoctadecanoyl-[acyl-carrier protein]. 3-Oxostearoyl-[acp] + NADPH + H+ <=> (3R)-3-Hydroxyoctadecanoyl-[acyl-carrier protein] + NADP+ (R07763, EC 1.1.1.100). Catalysed by 3-oxoacyl-[acyl-carrier protein] reductase: Syncc9902_1745.
* (3R)-3-Hydroxyoctadecanoyl-[acyl-carrier protein] <=> (2E)-Octadecenoyl-[acp]. (3R)-3-Hydroxyoctadecanoyl-[acyl-carrier protein] <=> (2E)-Octadecenoyl-[acp] + H2O (R07764, EC 2.3.1.-, 4.2.1.-). Catalysed by 3-hydroxyacyl-[acyl-carrier-protein] dehydratase: Syncc9902_0556.
* (2E)-Octadecenoyl-[acp] <=> Octadecanoyl-[acyl-carrier protein]. (2E)-Octadecenoyl-[acp] + NADH + H+ <=> Octadecanoyl-[acyl-carrier protein] + NAD+ (R07765, EC 1.3.1.9). Catalysed by enoyl-[acyl-carrier protein] reductase I: Syncc9902_0246.
* Long-chain fatty acid => Long-chain acyl-CoA. ATP + Long-chain fatty acid + CoA <=> AMP + Diphosphate + Long-chain acyl-CoA (R00390, EC 6.2.1.3). Catalysed by long-chain-fatty-acid---CoA ligase: Syncc9902_0660.

## Other genes on the map
* Syncc9902_0170: Acyl carrier protein (ACP) [K02078]
* Syncc9902_0466: possible acyl carrier protein [K02078]

This pathway is Fatty acid biosynthesis - Synechococcus sp. CC9902.
KEGG pathway sye00061
Class: Metabolism > Lipid metabolism

## Modules complete in this genome
* beta-Oxidation, acyl-CoA synthesis (M00086)
* Fatty acid biosynthesis, initiation (M00082)
* Fatty acid biosynthesis, elongation (M00083)
